NceranaeBRL01 (maureencarey/paradigm): Fatty Acid Degradation
Organism: an organism or community that the file does not name
12 reactions and 2 genes.
The model file names no subsystems; reactions are grouped by the subsystem or pathway that their identifiers have in BiGG, VMH, KEGG or MetaCyc, so a group may be only a fragment of its pathway.

1. Fatty acid  CoA ligase  tetradecanoate
   ATP + CoA + Tetradecanoate (n-C14:0) → AMP + Diphosphate + Tetradecanoyl-CoA (n-C14:0CoA)  (cytoplasm)
   Genes: NCER_101315-t26_1-p1

2. Fatty acid oxidation
   7 CoA + 7 H2O + Hexadecenoyl-CoA (n-C16:1CoA) + 7 NAD+ + NADPH + 7 O2 → 8 Acetyl-CoA + 7 Hydrogen peroxide + 6 H+ + 7 NADH + NADP+  (cytoplasm)
   Genes: NCER_101355-t26_1-p1

3. Fatty acid oxidation  octanoyl CoA   peroxisomal
   3 CoA + 3 H2O + 3 NAD+ + 3 O2 + Octanoyl-CoA (n-C8:0CoA) → 4 Acetyl-CoA + 3 Hydrogen peroxide + 3 H+ + 3 NADH  (cytoplasm)
   Genes: NCER_101355-t26_1-p1

4. Fatty acid oxidation
   6 CoA + 6 H2O + 6 NAD+ + NADPH + 6 O2 + Tetradecenoyl-CoA (n-C14:1CoA) → 7 Acetyl-CoA + 6 Hydrogen peroxide + 5 H+ + 6 NADH + NADP+  (cytoplasm)
   Genes: NCER_101355-t26_1-p1

5. Fatty acid oxidation
   7 CoA + 7 H2O + Hexadecenoyl-CoA (n-C16:1CoA) + 7 NAD+ + 6 O2 → 8 Acetyl-CoA + 6 Hydrogen peroxide + 7 H+ + 7 NADH  (cytoplasm)
   Genes: NCER_101355-t26_1-p1

6. Fatty acid oxidation
   8 CoA + 8 H2O + 8 NAD+ + NADPH + 8 O2 + Octadecenoyl-CoA (n-C18:1CoA) → 9 Acetyl-CoA + 8 Hydrogen peroxide + 7 H+ + 8 NADH + NADP+  (cytoplasm)
   Genes: NCER_101355-t26_1-p1

7. Fatty acid oxidation
   8 CoA + 8 H2O + 8 NAD+ + 7 O2 + Octadecenoyl-CoA (n-C18:1CoA) → 9 Acetyl-CoA + 7 Hydrogen peroxide + 8 H+ + 8 NADH  (cytoplasm)
   Genes: NCER_101355-t26_1-p1

8. Fatty acid oxidation
   8 CoA + 8 H2O + 8 NAD+ + 2 NADPH + 8 O2 + Octadecynoyl CoA n C182CoA → 9 Acetyl-CoA + 8 Hydrogen peroxide + 6 H+ + 8 NADH + 2 NADP+  (cytoplasm)
   Genes: NCER_101355-t26_1-p1

9. Fatty acid oxidation
   8 CoA + 8 H2O + 8 NAD+ + NADPH + 7 O2 + Octadecynoyl CoA n C182CoA → 9 Acetyl-CoA + 7 Hydrogen peroxide + 7 H+ + 8 NADH + NADP+  (cytoplasm)
   Genes: NCER_101355-t26_1-p1

10. Fatty acid oxidation  tetradecansoyl CoA   peroxisomal
   3 CoA + 3 H2O + 3 NAD+ + 3 O2 + Tetracosanoyl CoA n C240CoA → 3 Acetyl-CoA + 3 Hydrogen peroxide + 3 H+ + 3 NADH + Stearoyl-CoA (n-C18:0CoA)  (cytoplasm)
   Genes: NCER_101355-t26_1-p1

11. Fatty acid oxidation
   6 CoA + 6 H2O + 6 NAD+ + 5 O2 + Tetradecenoyl-CoA (n-C14:1CoA) → 7 Acetyl-CoA + 5 Hydrogen peroxide + 6 H+ + 6 NADH  (cytoplasm)
   Genes: NCER_101355-t26_1-p1

12. Fatty acid oxidation
   8 CoA + 8 H2O + 8 NAD+ + 6 O2 + Octadecynoyl CoA n C182CoA → 9 Acetyl-CoA + 6 Hydrogen peroxide + 8 H+ + 8 NADH  (cytoplasm)
   Genes: NCER_101355-t26_1-p1